Organism: Homo sapiens
Category: Metabolic

Summary:
A triglyceride (TG, triacylglycerol, TAG, or triacylglyceride) is an ester derived from glycerol and three fatty acids. Triglycerides are the main constituents of body fat in humans and other animals, as well as vegetable fat. They are also present in the blood to enable the bidirectional transference of adipose fat and blood glucose from the liver, and are a major component of human skin oils. (Wikipedia) De novo biosynthesis of triglycerides is also known as the phosphatidic acid pathway, and it is mainly associated with the liver and adipose tissue. All membrane-localized enzymes are coloured dark green in the image. First, dihydroxyacetone phosphate (or glycerone phosphate) from glycolysis is used by the cytosolic enzyme glycerol-3-phosphate dehydrogenase [NAD(+)] to synthesize sn-glycerol 3-phosphate. Second, the mitochondrial outer membrane enzyme glycerol-3-phosphate acyltransferase esterifies an acyl-group to the sn-1 position of sn-glycerol 3-phosphate to form 1-acyl-sn-glycerol 3-phosphate (lysophosphatidic acid or LPA). The next three steps are localized to the endoplasmic reticulum membrane. The enzyme 1-acyl-sn-glycerol-3-phosphate acyltransferase converts LPA into phosphatidic acid (1,2-diacyl-sn-glycerol 3-phosphate) by esterifying an acyl-group to the sn-2 position of the glycerol backbone. Next, magnesium-dependent phosphatidate phosphatase catalyzes the conversion of phosphatidic acid into diacylglycerol. Last, the enzyme diacylglycerol O-acyltransferase synthesizes triacylglycerol from diacylglycerol and a fatty acyl-CoA.

Reactions and transport:
1. NADH + Dihydroxyacetone phosphate + Hydrogen Ion => NAD + Glycerol 3-phosphate; enzyme: Glycerol-3-phosphate dehydrogenase [NAD(+)], cytoplasmic (GPD1)
2. Meadoyl-CoA + Glycerol 3-phosphate => Coenzyme A + LPA(20:3(5Z,8Z,11Z)/0:0); enzyme: Glycerol-3-phosphate acyltransferase 1, mitochondrial (GPAM)
3. Docosahexaenoyl-CoA + LPA(20:3(5Z,8Z,11Z)/0:0) => Coenzyme A + PA(20:3(5Z,8Z,11Z)/22:6(4Z,7Z,10Z,13Z,16Z,19Z)); enzyme: 1-acyl-sn-glycerol-3-phosphate acyltransferase alpha (AGPAT1)
4. PA(20:3(5Z,8Z,11Z)/22:6(4Z,7Z,10Z,13Z,16Z,19Z)) + Water => DG(20:3(5Z,8Z,11Z)/22:6(4Z,7Z,10Z,13Z,16Z,19Z)/0:0) + Phosphate; enzyme: Phosphatidate phosphatase LPIN1 (LPIN1)
5. DG(20:3(5Z,8Z,11Z)/22:6(4Z,7Z,10Z,13Z,16Z,19Z)/0:0) + gamma-Linolenoyl-CoA => Coenzyme A + TG(20:3(5Z,8Z,11Z)/22:6(4Z,7Z,10Z,13Z,16Z,19Z)/18:3(6Z,9Z,12Z)); enzyme: Diacylglycerol O-acyltransferase 1 (DGAT1)

Linked pathways:
Glycolysis via Dihydroxyacetone phosphate

Proteins:
Glycerol-3-phosphate acyltransferase 1, mitochondrial (GPAM, Q9HCL2); Glycerol-3-phosphate dehydrogenase [NAD(+)], cytoplasmic (GPD1, P21695); 1-acyl-sn-glycerol-3-phosphate acyltransferase alpha (AGPAT1, Q99943); Diacylglycerol O-acyltransferase 1 (DGAT1, O75907); Phosphatidate phosphatase LPIN1 (LPIN1, Q14693)

Metabolites:
Coenzyme A; DG(20:3(5Z,8Z,11Z)/22:6(4Z,7Z,10Z,13Z,16Z,19Z)/0:0); Dihydroxyacetone phosphate; Docosahexaenoyl-CoA; Glycerol 3-phosphate; Hydrogen Ion; LPA(20:3(5Z,8Z,11Z)/0:0); Meadoyl-CoA; NAD; NADH; PA(20:3(5Z,8Z,11Z)/22:6(4Z,7Z,10Z,13Z,16Z,19Z)); Phosphate; TG(20:3(5Z,8Z,11Z)/22:6(4Z,7Z,10Z,13Z,16Z,19Z)/18:3(6Z,9Z,12Z)); Water; gamma-Linolenoyl-CoA

References:
PMID 18238778, PMID 21873652, PMID 16214399, PMID 8944226, PMID 24549054, PMID 7772607, PMID 14702039, PMID 17974005

Pathway: De Novo Triacylglycerol Biosynthesis TG(20:3(5Z,8Z,11Z)/22:6(4Z,7Z,10Z,13Z,16Z,19Z)/18:3(6Z,9Z,12Z)) (SMP0023388, PW024263)